Nucleotide sugar metabolism in Escherichia coli KTE69
Subsystem of AGORA2 Escherichia coli KTE69, a genome-scale metabolic model of Escherichia coli KTE69, version 2.01. It holds 7 reactions and 20 genes.

1. GTP:alpha-D-glucose-1-phosphate guanylyltransferase
   D-Glucose 1-phosphate + GTP + proton → GDP-glucose + Diphosphate  (cytosol)
   Genes: WP_000011609.1 or A1UA_RS12080 or WP_000030744.1 or A1UA_RS07475

2. CDP-3,6-dideoxy-D-glucose 2-epimerase
   CDP-3,6-dideoxy-D-glucose ⇌ CDP-3,6-dideoxy-D-mannose  (cytosol)
   Genes: A1UA_RS24740 or A1UA_RS03520 or WP_000735124.1 or A1UA_RS07450 or WP_032142862.1 or WP_000866674.1

3. ADP:glucose-1-phosphate adenylyltransferase
   ADP + D-Glucose 1-phosphate + proton ⇌ ADP alpha-D-glucoside(2-) + hydrogenphosphate  (cytosol)
   Genes: WP_001090361.1

4. Glucose-1-Phosphate Thymidylyltransferase, EC 2.7.7.24
   dTTP + D-Glucose 1-phosphate + proton → dTDP-glucose(2-) + Diphosphate  (cytosol)
   Genes: A1UA_RS0125550 or A1UA_RS24755 or WP_000857549.1

5. DTDPglucose 4, 6-Dehydratase, EC 4.2.1.46
   dTDP-glucose(2-) → dTDP-4-dehydro-6-deoxy-alpha-D-glucose(2-) + Water  (cytosol)
   Genes: WP_000699418.1 or A1UA_RS24765

6. ADP:D-ribose-5-phosphate adenylyltransferase
   ADP + proton + alpha-D-Ribose 5-phosphate ⇌ ADPribose + hydrogenphosphate  (cytosol)
   Genes: WP_000859542.1 or A1UA_RS22175

7. ATP:D-ribose-5-phosphate 1-phosphotransferase
   ATP + alpha-D-Ribose 5-phosphate ⇌ ADP + proton + D-Ribose 1,5-bisphosphate  (cytosol)
   Genes: A1UA_RS13500 or WP_000068076.1

Genes: WP_000011609.1, A1UA_RS12080, WP_000030744.1, A1UA_RS07475, A1UA_RS24740, A1UA_RS03520, WP_000735124.1, A1UA_RS07450, WP_032142862.1, WP_000866674.1, WP_001090361.1, A1UA_RS0125550, A1UA_RS24755, WP_000857549.1, WP_000859542.1, A1UA_RS22175, A1UA_RS13500, WP_000068076.1, WP_000699418.1, A1UA_RS24765